AGORA2 Bacillus cereus VD200: Pentose phosphate pathway
Organism: Bacillus cereus VD200
21 reactions and 34 genes.

1. Deoxyribokinase, EC 2.7.1.15
   ATP + 2-deoxy-D-ribose -> 2-deoxy-D-ribose 5-phosphate(2-) + ADP + H+  (cytosol)
   Genes: WP_001132860.1 or IKG_RS02900

2. 2-Deoxy-D-ribose-5-phosphate acetaldehyde-lyase, EC 4.1.2.4
   2-deoxy-D-ribose 5-phosphate(2-) <-> Acetaldehyde + Glyceraldehyde 3-phosphate  (cytosol)
   Genes: IKG_RS08870

3. Transaldolase, EC 2.2.1.2
   Glyceraldehyde 3-phosphate + Sedoheptulose 7-phosphate <-> D-Erythrose 4-phosphate + D-Fructose 6-phosphate  (cytosol)
   Genes: 1053244.3.3282_41.peg or 1053244.3.543_41.peg

4. Sedoheptulose 1,7-bisphosphate D-glyceraldehyde-3-phosphate-lyase, EC 4.1.2.13
   Sedoheptulose 1,7-bisphosphate <-> Dihydroxyacetone phosphate + D-Erythrose 4-phosphate  (cytosol)
   Genes: IKG_RS26805

5. Transketolase, EC 2.2.1.1
   D-Erythrose 4-phosphate + D-xylulose 5-phosphate(2-) <-> D-Fructose 6-phosphate + Glyceraldehyde 3-phosphate  (cytosol)
   Genes: 1053244.3.3284_42.peg or 1053244.3.3585_42.peg

6. D-xylulose-5-phosphate:thiamin diphosphate glycolaldehydetransferase
   H+ + Thiamine diphosphate + D-xylulose 5-phosphate(2-) <-> alpha,beta-Dihydroxyethyl-ThDP + Glyceraldehyde 3-phosphate  (cytosol)
   Genes: WP_000366452.1

7. Transketolase, EC 2.2.1.1
   alpha-D-Ribose 5-phosphate + D-xylulose 5-phosphate(2-) <-> Glyceraldehyde 3-phosphate + Sedoheptulose 7-phosphate  (cytosol)
   Genes: 1053244.3.3284_42.peg or 1053244.3.3585_42.peg

8. ATPSedoheptulose 7-phosphate 1-phosphotransferase, EC 2.7.1.11
   ATP + Sedoheptulose 7-phosphate -> ADP + H+ + Sedoheptulose 1,7-bisphosphate  (cytosol)
   Genes: IKG_RS23125 or (IKG_RS27670 or WP_000148218.1 or IKG_RS27665)

9. 2-Deoxy-D-Ribose 1-Phosphate 1, 5-Phosphomutase Ec:5.4.2.7
   2-Deoxy-D-ribose 1-phosphate <-> 2-deoxy-D-ribose 5-phosphate(2-)  (cytosol)
   Genes: (WP_001046079.1 or IKG_RS20455) or (IKG_RS10805 or WP_000902142.1)

10. D-Glucono-1,5-lactone lactonohydrolase, EC 3.1.1.17
   Gluconolactone + H2O <-> D-gluconate + H+  (cytosol)
   Genes: IKG_RS12400

11. gluconokinase, EC 2.7.1.12
   ATP + D-gluconate -> 6-Phospho-D-gluconate + ADP + H+  (cytosol)
   Genes: (IKG_RS10650 or IKG_RS16520) or (IKG_RS16520 or IKG_RS10650)

12. Phosphogluconate Dehydrogenase, EC 1.1.1.351, 1.1.1.44
   6-Phospho-D-gluconate + NADP+ -> CO2 + NADPH + D-ribulose 5-phosphate(2-)  (cytosol)
   Genes: 1053244.3.2078_18.peg or 1053244.3.3283_18.peg

13. Ribulose 5-Phosphate 3-Epimerase, EC 5.1.3.1
   D-ribulose 5-phosphate(2-) <-> D-xylulose 5-phosphate(2-)  (cytosol)
   Genes: (WP_000589974.1 or IKG_RS18950) or (IKG_RS05745 or WP_000869415.1)

14. Ribose-5-Phosphate Isomerase, EC 5.3.1.6
   alpha-D-Ribose 5-phosphate <-> D-ribulose 5-phosphate(2-)  (cytosol)
   Genes: 1053244.3.2618_39.peg or 1053244.3.5310_40.peg

15. beta-D-Glucose-6-phosphateNADP+ 1-oxoreductase, EC 1.1.1.49
   beta-D-glucose 6-phosphate + NADP+ <-> 6-phospho-D-glucono-1,5-lactone + H+ + NADPH  (cytosol)
   Genes: 1053244.3.3285_46.peg

16. 6-Phosphogluconolactonase, EC 3.1.1.31
   6-phospho-D-glucono-1,5-lactone + H2O -> 6-Phospho-D-gluconate + H+  (cytosol)
   Genes: 1053244.3.3279_32.peg

17. glucose 6-phosphate dehydrogenase
   D-Glucose 6-phosphate + NADP+ -> 6-phospho-D-glucono-1,5-lactone + H+ + NADPH  (cytosol)
   Genes: 1053244.3.3285_46.peg

18. Phosphopentomutase, EC 5.4.2.-, 5.4.2.2, 5.4.2.7
   alpha-D-Ribose 1-phosphate <-> alpha-D-Ribose 5-phosphate  (cytosol)
   Genes: (IKG_RS20455 or WP_001046079.1) or (IKG_RS10805 or WP_000902142.1)

19. Phosphoribosylpyrophosphate Synthetase, EC 2.7.6.1
   ATP + alpha-D-Ribose 5-phosphate <-> AMP + H+ + 5-Phospho-alpha-D-ribose 1-diphosphate  (cytosol)
   Genes: IKG_RS27825 or WP_000107420.1

20. Ribokinase, EC 2.7.1.15
   ATP + D-ribose -> ADP + H+ + alpha-D-Ribose 5-phosphate  (cytosol)
   Genes: WP_001132860.1 or IKG_RS02900

21. D-Ribulokinase, EC 2.7.1.47
   ATP + D-ribulose -> ADP + H+ + D-ribulose 5-phosphate(2-)  (cytosol)
   Genes: WP_001056115.1 or IKG_RS01700

Genes: WP_001132860.1, IKG_RS02900, IKG_RS08870, IKG_RS26805, IKG_RS12400, 1053244.3.3285_46.peg, 1053244.3.2078_18.peg, 1053244.3.3283_18.peg, IKG_RS10650, IKG_RS16520, IKG_RS23125, IKG_RS27670, WP_000148218.1, IKG_RS27665, 1053244.3.3279_32.peg, IKG_RS20455, WP_001046079.1, IKG_RS10805, WP_000902142.1, IKG_RS27825, WP_000107420.1, WP_001056115.1, IKG_RS01700, WP_000589974.1, IKG_RS18950, IKG_RS05745, WP_000869415.1, 1053244.3.2618_39.peg, 1053244.3.5310_40.peg, 1053244.3.3282_41.peg, 1053244.3.543_41.peg, WP_000366452.1, 1053244.3.3284_42.peg, 1053244.3.3585_42.peg